Drug metabolism in Streptococcus agalactiae GB00893
Subsystem of AGORA2 Streptococcus agalactiae GB00893, a genome-scale metabolic model of Streptococcus agalactiae GB00893, version 2.01. It holds 171 reactions and 2 genes.

1. 1-hydroxy S-ibuprofen beta-glucuronidase (1HIBUP_S_GLCAASE)
   1-hydroxy S-ibuprofen-glucuronide + H2O -> 1-hydroxy S-ibuprofen + D-glucuronate + H+  (cytosol)
   Genes: 1154939.3.1089_56.peg

2. 1-OH-midazolam-glucuronide beta-glucuronidase (1HMDGLUC_GLCAASE)
   1-OH-midazolam-glucuronide + H2O -> 1-OH-midazolam + D-glucuronate  (cytosol)
   Genes: 1154939.3.1089_56.peg

3. 2-hydroxy-atorvastatin-acyl-glucuronide beta-glucuronidase (2HATVACIDGLUC_GLCAASE)
   2-hydroxy-atorvastatin-acyl-glucuronide + H2O -> 2-hydroxy-atorvastatin-acid / ortho-hydroxy-atorvastatin acid + D-glucuronate + H+  (cytosol)
   Genes: 1154939.3.1089_56.peg

4. 2-hydroxy-atorvastatin-lactone-glucuronide beta-glucuronidase (2HATVLACGLUC_GLCAASE)
   2-hydroxy-atorvastatin-lactone-glucuronide + H2O -> 2-hydroxy-atorvastatin-lactone / ortho-hydroxy-atorvastatin lactone + D-glucuronate  (cytosol)
   Genes: 1154939.3.1089_56.peg

5. 2-hydroxy-S-ibuprofen beta-glucuronidase (2HIBUP_S_GLCAASE)
   2-hydroxy S-ibuprofen-glucuronide + H2O -> 2-hydroxy-S-ibuprofen + D-glucuronate + H+  (cytosol)
   Genes: 1154939.3.1089_56.peg

6. 2-Hydroxy Carbamazepine Glucuronide beta-glucuronidase (2OH_CBZ_GLC_GLCAASE)
   2-Hydroxy Carbamazepine Glucuronide + H2O -> 2-Hydroxycarbamazepine + D-glucuronate  (cytosol)
   Genes: 1154939.3.1089_56.peg

7. 2-Hydroxymetronidazole Glucuronide beta-glucuronidase (2OH_MTZ_GLC_GLCAASE)
   2-Hydroxymetronidazole Glucuronide + H2O -> 2-Hydroxymetronidazole + D-glucuronate  (cytosol)
   Genes: 1154939.3.1089_56.peg

8. 3-hydroxy S-ibuprofen beta-glucuronidase (3HIBUP_S_GLCAASE)
   3-hydroxy S-ibuprofen-glucuronide + H2O -> 3-hydroxy S-ibuprofen + D-glucuronate + H+  (cytosol)
   Genes: 1154939.3.1089_56.peg

9. 3-Hydroxy Carbamazepine Glucuronide beta-glucuronidase (3OH_CBZ_GLC_GLCAASE)
   3-Hydroxy Carbamazepine Glucuronide + H2O -> 3-Hydroxycarbamazepine + D-glucuronate  (cytosol)
   Genes: 1154939.3.1089_56.peg

10. 3-Hydroxydesloratadine Glucuronide beta-glucuronidase (3OH_DLOR_GLC_GLCAASE)
   3-Hydroxydesloratadine Glucuronide + H2O -> 3-Hydroxydesloratadine + D-glucuronate  (cytosol)
   Genes: 1154939.3.1089_56.peg

11. 3-Hydroxy N-Desethylamiodarone Glucuronide (3-Hydroxy_MDEA_Glc) (M15) beta-glucuronidase (3OH_MDEA_GLC_GLCAASE)
   3-Hydroxy N-Desethylamiodarone Glucuronide (3-Hydroxy_MDEA_Glc) (M15) + H2O -> 3-Hydroxy N-Desethylamiodarone (3-Hydroxy_MDEA) (M8) + D-glucuronate  (cytosol)
   Genes: 1154939.3.1089_56.peg

12. 3-Hydroxymorphinan O-Glucuronide beta-glucuronidase (3OH_MXN_GLC_GLCAASE)
   3-Hydroxymorphinan O-Glucuronide + H2O -> 3-Hydroxymorphinan + D-glucuronate  (cytosol)
   Genes: 1154939.3.1089_56.peg

13. 4-Dehydroxytempol 1-O-Glucuronide beta-glucuronidase (4DH_TPNO_1GLC_GLCAASE)
   4-Dehydroxytempol 1-O-Glucuronide + H2O -> 4-Dehydroxytempol + D-glucuronate + H+  (cytosol)
   Genes: 1154939.3.1089_56.peg

14. 4-OH-midazolam-glucuronide beta-glucuronidase (4HMDGLUC_GLCAASE)
   4-OH-midazolam-glucuronide + H2O -> 4-OH-midazolam + D-glucuronate  (cytosol)
   Genes: 1154939.3.1089_56.peg

15. 4-Hydroxydiclofenac Glucuronide beta-glucuronidase (4OH_DCF_GLC_GLCAASE)
   4-Hydroxydiclofenac Glucuronide + H2O -> 4-Hydroxydiclofenac + D-glucuronate + H+  (cytosol)
   Genes: 1154939.3.1089_56.peg

16. 4-Hydroxybenzyl Ketoprofen Glucuronide beta-glucuronidase (4OH_KP_GLC_GLCAASE)
   4-Hydroxybenzyl Ketoprofen Glucuronide + H2O -> 4-Hydroxybenzyl Ketoprofen + D-glucuronate + H+  (cytosol)
   Genes: 1154939.3.1089_56.peg

17. 4-Hydroxy Levamisole Glucuronide beta-glucuronidase (4OH_LEVOLE_GLC_GLCAASE)
   4-Hydroxy Levamisole Glucuronide + H2O -> 4-Hydroxy Levamisole (M1) + D-glucuronate  (cytosol)
   Genes: 1154939.3.1089_56.peg

18. 4-Hydroxymethamphetamine Glucuronide beta-glucuronidase (4OH_METH_GLC_GLCAASE)
   4-Hydroxymethamphetamine Glucuronide + H2O -> 4-Hydroxymethamphetamine + D-glucuronate + H+  (cytosol)
   Genes: 1154939.3.1089_56.peg

19. 4-Hydroxypropranolol Glucuronide beta-glucuronidase (4OH_PROPL_GLC_GLCAASE)
   4-Hydroxypropranolol Glucuronide + H2O -> 4-Hydroxypropanolol + D-glucuronate  (cytosol)
   Genes: 1154939.3.1089_56.peg

20. 4-Hydroxy Triazolam Glucuronide beta-glucuronidase (4OH_TRZ_GLC_GLCAASE)
   4-Hydroxy Triazolam Glucuronide + H2O -> 4-Hydroxytriazolam + D-glucuronate  (cytosol)
   Genes: 1154939.3.1089_56.peg

21. 4-Hydroxyvoriconazole Glucuronide beta-glucuronidase (4OH_VCZ_GLC_GLCAASE)
   4-Hydroxyvoriconazole Glucuronide + H2O -> 4-Hydroxyvoriconazole + D-glucuronate + H+  (cytosol)
   Genes: 1154939.3.1089_56.peg

22. 5-hydroxy-fluvastatin-glucuronide beta-glucuronidase (5OHFVSGLU_GLCAASE)
   5-hydroxy-fluvastatin-glucuronide + H2O -> 5-hydroxy-fluvastatin + D-glucuronate  (cytosol)
   Genes: 1154939.3.1089_56.peg

23. 5-Hydroxy-Sulfapyridine-O-Glucuronide beta-glucuronidase (5OH_SULFP_GLC_GLCAASE)
   5-Hydroxy-Sulfapyridine-O-Glucuronide + H2O -> 5-Hydroxy-Sulfapyridine + D-glucuronate + H+  (cytosol)
   Genes: 1154939.3.1089_56.peg

24. 6-beta-OH-gliclazide-glucuronide beta-glucuronidase (6BHGLZGLC_GLCAASE)
   6-beta-OH-gliclazide-glucuronide + H2O -> 6-beta-OH-gliclazide + D-glucuronate  (cytosol)
   Genes: 1154939.3.1089_56.peg

25. 6-hydroxy-fluvastatin-glucuronide beta-glucuronidase (6OHFVSGLU_GLCAASE)
   6-hydroxy-fluvastatin-glucuronide + H2O -> 6-hydroxy-fluvastatin + D-glucuronate  (cytosol)
   Genes: 1154939.3.1089_56.peg

26. 7-beta-OH-gliclazide beta-glucuronidase (7BHGLZ_GLCAASE)
   7-beta-OH-gliclazide-glucuronide + H2O -> 7-beta-OH-gliclazide + D-glucuronate  (cytosol)
   Genes: 1154939.3.1089_56.peg

27. 7-hydroxy-Efavirenz Glucuronide beta-glucuronidase (7OH_EFV_GLC_GLCAASE)
   7-hydroxy-Efavirenz Glucuronide + H2O -> 7-hydroxy-Efavirenz + D-glucuronate + H+  (cytosol)
   Genes: 1154939.3.1089_56.peg

28. 8 14-Dihydroxyefavirenz Glucuronide beta-glucuronidase (814DIOH_EFV_GLC_GLCAASE)
   8,14-Dihydroxyefavirenz Glucuronide + H2O -> 8,14-Dihydroxyefavirenz + D-glucuronate + H+  (cytosol)
   Genes: 1154939.3.1089_56.peg

29. 8-hydroxy-Efavirenz Glucuronide beta-glucuronidase (8OH_EFV_GLC_GLCAASE)
   8-hydroxy-Efavirenz Glucuronide + H2O -> 8-hydroxy-Efavirenz + D-glucuronate + H+  (cytosol)
   Genes: 1154939.3.1089_56.peg

30. Acetaminophen glucuronide beta-glucuronidase (ACMPGLU_GLCAASE)
   Acetaminophen glucuronide + H2O -> acetaminophen/ paracetamol + D-glucuronate  (cytosol)
   Genes: 1154939.3.1089_56.peg

31. Acetaminophen Glucuronide beta-glucuronidase (ACMP_GLC_GLCAASE)
   Acetaminophen Glucuronide + H2O -> acetaminophen/ paracetamol + D-glucuronate  (cytosol)
   Genes: 1154939.3.1089_56.peg

32. Acetyl 4-Aminobenzoylglycine Glucuronide beta-glucuronidase (AC_AMN_B_GLY_GLC_GLCAASE)
   Acetyl 4-Aminobenzoylglycine Glucuronide + H2O -> Acetyl 4-Aminobenzoylglycine + D-glucuronate  (cytosol)
   Genes: 1154939.3.1089_56.peg

33. 4-Hydroxyalprazolam Glucuronide beta-glucuronidase (ALPZ_4OH_GLC_GLCAASE)
   4-Hydroxyalprazolam Glucuronide + H2O -> 4-Hydroxyalprazolam + D-glucuronate  (cytosol)
   Genes: 1154939.3.1089_56.peg

34. Alpha-Hydroxyalprazolam Glucuronide beta-glucuronidase (ALPZ_AOH_GLC_GLCAASE)
   Alpha-Hydroxyalprazolam Glucuronide + H2O -> Alpha-Hydroxyalprazolam + D-glucuronate  (cytosol)
   Genes: 1154939.3.1089_56.peg

35. Desmethylalfentanil Glucuronide (AM14 Glucuronide) beta-glucuronidase (AM14_GLC_GLCAASE)
   Desmethylalfentanil Glucuronide (AM14 Glucuronide) + H2O -> Desmethylalfentanil (AM14) + D-glucuronate + H+  (cytosol)
   Genes: 1154939.3.1089_56.peg

36. AM1c-glucuronide (cyclosporine) beta-glucuronidase (AM1CGLC_GLCAASE)
   AM1c-glucuronide (cyclosporine) + H2O -> AM1c (cyclosporine) + D-glucuronate  (cytosol)
   Genes: 1154939.3.1089_56.peg

37. N-(4-Hydroxyphenyl)Propanamide Glucuronide (AM5 Glucuronide) beta-glucuronidase (AM5_GLC_GLCAASE)
   N-(4-Hydroxyphenyl)Propanamide Glucuronide (AM5 Glucuronide) + H2O -> N-(4-Hydroxyphenyl)Propanamide (AM5) + D-glucuronate + H+  (cytosol)
   Genes: 1154939.3.1089_56.peg

38. Desmethylnoralfentanil Glucuronide (AM6 Glucuronide) beta-glucuronidase (AM6_GLC_GLCAASE)
   Desmethylnoralfentanil Glucuronide (AM6 Glucuronide) + H2O -> Desmethylnoralfentanil (AM6) + D-glucuronate + H+  (cytosol)
   Genes: 1154939.3.1089_56.peg

39. Carboxylamiodarone Glucuronide (M19) beta-glucuronidase (AMIO_C_GLC_GLCAASE)
   Carboxylamiodarone Glucuronide (M19) + H2O -> Carboxylamiodarone (M12) + D-glucuronate + H+  (cytosol)
   Genes: 1154939.3.1089_56.peg

40. Amiodarone Glucuronide (M16) beta-glucuronidase (AMIO_GLC_GLCAASE)
   Amiodarone Glucuronide (M16) + H2O -> Amiodarone + D-glucuronate + H+  (cytosol)
   Genes: 1154939.3.1089_56.peg

41. Amantadine M6 Glucuronide beta-glucuronidase (AMNTD_M6_GLC_GLCAASE)
   Amantadine M6 Glucuronide + H2O -> Oxidation Product Of M3 M6 + D-glucuronate  (cytosol)
   Genes: 1154939.3.1089_56.peg

42. 4-Aminobenzoylglycine Glucuronide beta-glucuronidase (AMN_B_GLY_GLC_GLCAASE)
   4-Aminobenzoylglycine Glucuronide + H2O -> 4-Aminobenzoylglycine + D-glucuronate  (cytosol)
   Genes: 1154939.3.1089_56.peg

43. atorvastatin-acyl-glucuronide / G2 beta-glucuronidase (ATVACYLGLUC_GLCAASE)
   atorvastatin-acyl-glucuronide / G2 -> atorvastatin-lactone + D-glucuronate  (cytosol)
   Genes: 1154939.3.1089_56.peg

44. atorvastatin-ether-glucuronide -G1 beta-glucuronidase (ATVETHGLUC_GLCAASE)
   atorvastatin-ether-glucuronide -G1 + 2 H2O -> atorvastatin-acid + 2 D-glucuronate  (cytosol)
   Genes: 1154939.3.1089_56.peg

45. atorvastatin-lactone-ether-glucuronide / G3 beta-glucuronidase (ATVLACGLUC_GLCAASE)
   atorvastatin-lactone-ether-glucuronide / G3 + H2O -> atorvastatin-lactone + D-glucuronate  (cytosol)
   Genes: 1154939.3.1089_56.peg

46. Bis-(P-Hydroxy-Phenyl)-Pyridyl-2-Methane Glucuronide beta-glucuronidase (BHPM_GLC_GLCAASE)
   Bis-(P-Hydroxy-Phenyl)-Pyridyl-2-Methane Glucuronide + H2O -> (Bis-(P-Hydroxyphenyl)-Pyridyl-2-Methane + D-glucuronate + H+  (cytosol)
   Genes: 1154939.3.1089_56.peg

47. BILR M10 beta-glucuronidase (BILR_M10_GLCAASE)
   BILR M10 + H2O -> BILR 355 + D-glucuronate + H+  (cytosol)
   Genes: 1154939.3.1089_56.peg

48. BILR M12 beta-glucuronidase (BILR_M12_GLCAASE)
   BILR M12 + H2O -> BILR M7 + D-glucuronate + H+  (cytosol)
   Genes: 1154939.3.1089_56.peg

49. BILR M15 beta-glucuronidase (BILR_M15_GLCAASE)
   BILR M15 + H2O -> BILR M14 + D-glucuronate + H+  (cytosol)
   Genes: 1154939.3.1089_56.peg

50. BILR M16 beta-glucuronidase (BILR_M16_GLCAASE)
   BILR M16 + H2O -> BILR 355 + D-glucuronate + H+  (cytosol)
   Genes: 1154939.3.1089_56.peg

51. Bosentan Glucuronide beta-glucuronidase (BSN_GLC_GLCAASE)
   Bosentan Glucuronide + H2O -> Bosentan + D-glucuronate + H+  (cytosol)
   Genes: 1154939.3.1089_56.peg

52. Benzoic Acid Glucuronide beta-glucuronidase (BZ_GLC_GLCAASE)
   Benzoic Acid Glucuronide + H2O -> benzoate + D-glucuronate + H+  (cytosol)
   Genes: 1154939.3.1089_56.peg

53. S-carboxy ibuprofen beta-glucuronidase (CARIBUP_S_GLCAASE)
   S-carboxy ibuprofen glucuronide + H2O -> S-carboxy ibuprofen + D-glucuronate + H+  (cytosol)
   Genes: 1154939.3.1089_56.peg

54. Carbamazepine Glucuronide beta-glucuronidase (CBZ_GLC_GLCAASE)
   Carbamazepine Glucuronide + H2O -> Carbamazepine + D-glucuronate  (cytosol)
   Genes: 1154939.3.1089_56.peg

55. CD6168 Glucuronide beta-glucuronidase (CD6168_GLC_GLCAASE)
   CD6168 Glucuronide + H2O -> CD6168 + D-glucuronate + 2 H+  (cytosol)
   Genes: 1154939.3.1089_56.peg

56. Chloramphenicol 3-Glucuronide beta-glucuronidase (CHLPHNCL_GLC_GLCAASE)
   Chloramphenicol 3-Glucuronide + H2O -> Chloramphenicol + D-glucuronate  (cytosol)
   Genes: 1154939.3.1089_56.peg

57. Carboxycelecoxib Glucuronide beta-glucuronidase (CLCXB_C_GLC_GLCAASE)
   Carboxycelecoxib Glucuronide + H2O -> Carboxycelecoxib + D-glucuronate + H+  (cytosol)
   Genes: 1154939.3.1089_56.peg

58. Celecoxib Glucuronide beta-glucuronidase (CLCXB_GLC_GLCAASE)
   Celecoxib Glucuronide + H2O -> Celecoxib + D-glucuronate  (cytosol)
   Genes: 1154939.3.1089_56.peg

59. Clopidogrel Acyl-Beta-D-Glucuronide beta-glucuronidase (CLOBI_GLC_GLCAASE)
   Clopidogrel Acyl-Beta-D-Glucuronide + H2O -> Clopidogrel Carboxylic Acid + D-glucuronate  (cytosol)
   Genes: 1154939.3.1089_56.peg

60. cerivastatin-M1-glucuronide beta-glucuronidase (CVM1GLUC_GLCAASE)
   cerivastatin-M1-glucuronide + H2O -> cerivastatin-M1 + D-glucuronate  (cytosol)
   Genes: 1154939.3.1089_56.peg

61. cerivastatin-M23-glucuronide beta-glucuronidase (CVM23GLUC_GLCAASE)
   cerivastatin-M23-glucuronide + H2O -> cerivastatin-M23 + D-glucuronate  (cytosol)
   Genes: 1154939.3.1089_56.peg

62. Deaminated Amiodarone Glucuronide (M14) beta-glucuronidase (DAA_GLC_GLCAASE)
   Deaminated Amiodarone Glucuronide (M14) + H2O -> Deaminated Amiodarone (M5) + D-glucuronate  (cytosol)
   Genes: 1154939.3.1089_56.peg

63. Diclofenac Acyl Glucuronide beta-glucuronidase (DCF_GLC_GLCAASE)
   Diclofenac Acyl Glucuronide + H2O -> Diclofenac + D-glucuronate + H+  (cytosol)
   Genes: 1154939.3.1089_56.peg

64. Di-N-Desethylamiodarone Glucuronide Conjugate (DDEA_Glc) beta-glucuronidase (DDEA_GLC_GLCAASE)
   Di-N-Desethylamiodarone Glucuronide Conjugate (DDEA_Glc) + H2O -> Di-N-Desethylamiodarone (DDEA) + D-glucuronate  (cytosol)
   Genes: 1154939.3.1089_56.peg

65. Desmethylastemozole Glucuronide beta-glucuronidase (DES_ASTZL_GLC_GLCAASE)
   Desmethylastemozole Glucuronide + H2O -> Desmethylastemizole + D-glucuronate  (cytosol)
   Genes: 1154939.3.1089_56.peg

66. Cytidine Deaminase (Gemcitabine) (DFDCYTDD)
   Gemcitabine + H2O + H+ -> 2,2-Difluorodeoxyuridine + Ammonium  (cytosol)
   Genes: 1154939.3.845.peg

67. Digoxin 16-Glucuronide beta-glucuronidase (DIGOXIN_GLC_GLCAASE)
   Digoxin 16-Glucuronide + H2O -> Digoxin + D-glucuronate + H+  (cytosol)
   Genes: 1154939.3.1089_56.peg

68. Deleobuvir Glucuronide beta-glucuronidase (DLB_GLC_GLCAASE)
   Deleobuvir Glucuronide + H2O -> Deleobuvir + D-glucuronate + 2 H+  (cytosol)
   Genes: 1154939.3.1089_56.peg

69. Donepezil Metabolite M11 beta-glucuronidase (DNPZ_M11_GLCAASE)
   Donepezil Metabolite M11 + H2O -> 6-O-Desmethyldonepezil + D-glucuronate  (cytosol)
   Genes: 1154939.3.1089_56.peg

70. Donepezil Metabolite M12 beta-glucuronidase (DNPZ_M12_GLCAASE)
   Donepezil Metabolite M12 + H2O -> 5-O-Desmethyl Donepezil + D-glucuronate  (cytosol)
   Genes: 1154939.3.1089_56.peg

71. Donepezil Metabolite M13 beta-glucuronidase (DNPZ_M13_GLCAASE)
   Donepezil Metabolite M13 + H2O -> Donepezil Metabolite M9 + D-glucuronate  (cytosol)
   Genes: 1154939.3.1089_56.peg

72. Donepezil Metabolite M14 beta-glucuronidase (DNPZ_M14_GLCAASE)
   Donepezil Metabolite M14 + H2O -> Donepezil Metabolite M9 + D-glucuronate  (cytosol)
   Genes: 1154939.3.1089_56.peg

73. Etravarine Dihydroxylated Glucuronide beta-glucuronidase (DOH_ETR_GLC_GLCAASE)
   Etravarine Dihydroxylated Glucuronide + H2O -> Etravarine Dihydroxylated (M4, M5, M6) + D-glucuronate + H+  (cytosol)
   Genes: 1154939.3.1089_56.peg

74. Dihydroxyvoriconazole Glucuronide beta-glucuronidase (DOH_VCZ_GLC_GLCAASE)
   Dihydroxyvoriconazole Glucuronide + H2O -> Dihydroxyvoriconazole + D-glucuronate + H+  (cytosol)
   Genes: 1154939.3.1089_56.peg

75. Dextrorphan O-Glucuronide beta-glucuronidase (DXO_GLC_GLCAASE)
   Dextrorphan O-Glucuronide + H2O -> Dextrorphan + D-glucuronate + H+  (cytosol)
   Genes: 1154939.3.1089_56.peg

76. Efavirenz Glucuronide beta-glucuronidase (EFV_GLC_GLCAASE)
   Efavirenz Glucuronide + H2O -> Efavirenz + D-glucuronate + H+  (cytosol)
   Genes: 1154939.3.1089_56.peg

77. Eltrombopag Glucuronide (M2) beta-glucuronidase (ELTR_GLC_GLCAASE)
   Eltrombopag Glucuronide (M2) + H2O -> Eltrombopag + D-glucuronate + H+  (cytosol)
   Genes: 1154939.3.1089_56.peg

78. Eltrombopag M4 (Glucuronide Conjugate) beta-glucuronidase (ELTR_M4_GLCAASE)
   Eltrombopag M4 (Glucuronide Conjugate) + H2O -> D-glucuronate + H+ + Sb_Y (Intermediate Of M4)  (cytosol)
   Genes: 1154939.3.1089_56.peg

79. Estradiol-17-glucuronide beta-glucuronidase (ESTRADIOLGLC_GLCAASE)
   17beta-estradiol 3-glucosiduronic acid + H2O -> Estradiol c + D-glucuronate + H+  (cytosol)
   Genes: 1154939.3.1089_56.peg

80. Estriol-16-glucuronide beta-glucuronidase (ESTRIOLGLC_GLCAASE)
   16-Glucuronide-estriol + H2O -> Estriol c + D-glucuronate + H+  (cytosol)
   Genes: 1154939.3.1089_56.peg

81. Estrone-3-glucuronide beta-glucuronidase (ESTRONEGLC_GLCAASE)
   estrone 3-glucosiduronic acid + H2O -> Estrone cytosol + D-glucuronate + H+  (cytosol)
   Genes: 1154939.3.1089_56.peg

82. Ezetimibe Glucuronide beta-glucuronidase (EZTMB_GLC_GLCAASE)
   Ezetimibe Glucuronide + H2O -> Ezetimibe + D-glucuronate  (cytosol)
   Genes: 1154939.3.1089_56.peg

83. fluvstatin-glucuronide beta-glucuronidase (FVSGLUC_GLCAASE)
   fluvstatin-glucuronide + H2O -> fluvastatin + D-glucuronate  (cytosol)
   Genes: 1154939.3.1089_56.peg

84. des-isopropyl-dihydro-fluvastatin-tetranor-glucuronide beta-glucuronidase (FVSTETGLU_GLCAASE)
   des-isopropyl-dihydro-fluvastatin-tetranor-glucuronide + H2O -> des-isopropyl-dihydro-fluvastatin-tetranor + D-glucuronate  (cytosol)
   Genes: 1154939.3.1089_56.peg

85. Galantamine Glucuronide beta-glucuronidase (GLTMN_GLC_GLCAASE)
   Galantamine Glucuronide + H2O -> D-glucuronate + Galantamine  (cytosol)
   Genes: 1154939.3.1089_56.peg

86. Gemfibrozil 1-O-Beta-Glucuronide beta-glucuronidase (GMFL_GLC_GLCAASE)
   Gemfibrozil 1-O-Beta-Glucuronide + H2O -> D-glucuronate + Gemfibrozil + H+  (cytosol)
   Genes: 1154939.3.1089_56.peg

87. M3 Glucuronide beta-glucuronidase (GMFL_MIII_GLC_GLCAASE)
   M3 Glucuronide + H2O -> D-glucuronate + Gemfibrozil M3 (Benzoic Acid Metabolite) + H+  (cytosol)
   Genes: 1154939.3.1089_56.peg

88. M2 Glucuronide beta-glucuronidase (GMFL_MII_GLC_GLCAASE)
   M2 Glucuronide + H2O -> D-glucuronate + Gemfibrozil M2 (Benzyl Alcohol Metabolite) + H+  (cytosol)
   Genes: 1154939.3.1089_56.peg

89. M1 Glucuronide beta-glucuronidase (GMFL_MI_GLC_GLCAASE)
   M1 Glucuronide + H2O -> D-glucuronate + Gemfibrozil M1 (4-Ring Hydroxylated Metabolite) + H+  (cytosol)
   Genes: 1154939.3.1089_56.peg

90. glucuronide-thiomethyl-acetaminophen conjugate beta-glucuronidase (GTACMP_GLCAASE)
   glucuronide-thiomethyl-acetaminophen conjugate + H2O -> D-glucuronate + thiomethyl-conjugate-acetaminophen  (cytosol)
   Genes: 1154939.3.1089_56.peg

91. Hesperetin 3 7-Diglucuronide beta-glucuronidase (HST_37_DIGLC_GLCAASE)
   H2O + Hesperetin 3,7-Diglucuronide -> D-glucuronate + Hesperetin 7-O-Glucuronide (Aglycone Of Hesperidin)  (cytosol)
   Genes: 1154939.3.1089_56.peg

92. Hesperetin 7-O-Glucuronide (Aglycone Of Hesperidin) beta-glucuronidase (HST_7_GLC_GLCAASE)
   H2O + Hesperetin 7-O-Glucuronide (Aglycone Of Hesperidin) -> D-glucuronate + Hesperetin  (cytosol)
   Genes: 1154939.3.1089_56.peg

93. Hesperetin 3 7-Diglucuronide beta-glucuronidase (HST_37_DIGLC_GLCAASE2)
   H2O + Hesperetin 3,7-Diglucuronide -> D-glucuronate + Hesperetin 3-O-Glucuronide (Aglycone Of Hesperidin)  (cytosol)
   Genes: 1154939.3.1089_56.peg

94. Hesperetin 3-O-Glucuronide (Aglycone Of Hesperidin) beta-glucuronidase (HST_3_GLC_GLCAASE)
   H2O + Hesperetin 3-O-Glucuronide (Aglycone Of Hesperidin) -> D-glucuronate + Hesperetin  (cytosol)
   Genes: 1154939.3.1089_56.peg

95. Hesperetin 3-O-Glucuronide 7-Sulfate beta-glucuronidase (HST_3GLC_7S_GLCAASE)
   H2O + Hesperetin 3-O-Glucuronide 7-Sulfate -> D-glucuronate + H+ + Hesperetin 7-O-Sulfate  (cytosol)
   Genes: 1154939.3.1089_56.peg

96. Hesperetin 7-O-Glucuronide 3-Sulfate beta-glucuronidase (HST_7GLC_3S_GLCAASE)
   H2O + Hesperetin 7-O-Glucuronide 3-Sulfate -> D-glucuronate + H+ + Hesperetin 3-O-Sulfate  (cytosol)
   Genes: 1154939.3.1089_56.peg

97. ibuprofen acyl glucuronide beta-glucuronidase (IBUPGLUC_GLCAASE)
   H2O + ibuprofen acyl glucuronide -> D-glucuronate + H+ + ibuprofen-S  (cytosol)
   Genes: 1154939.3.1089_56.peg

98. Indomethacin Glucuronide beta-glucuronidase (IMN_GLC_GLCAASE)
   H2O + Indomethacin Glucuronide -> D-glucuronate + H+ + Indomethacin  (cytosol)
   Genes: 1154939.3.1089_56.peg

99. Indanyl Glucuronide M1 beta-glucuronidase (INV_M1_GLCAASE)
   H2O + Indanyl Glucuronide M1 -> D-glucuronate + H+ + Indinavir  (cytosol)
   Genes: 1154939.3.1089_56.peg

100. Isosorbide 5-Mononitrate 2-Beta-D-Glucuronide beta-glucuronidase (ISOSORBIDE_5MN_GLC_GLCAASE)
   H2O + Isosorbide 5-Mononitrate 2-Beta-D-Glucuronide -> D-glucuronate + Isosorbide 5-Mononitrate  (cytosol)
   Genes: 1154939.3.1089_56.peg

101. Ketoprofen Glucuronide beta-glucuronidase (KPROFEN_GLC_GLCAASE)
   H2O + Ketoprofen Glucuronide -> D-glucuronate + H+ + Ketoprofen (2-(3-Benzoylphenyl)Propionic Acid)  (cytosol)
   Genes: 1154939.3.1089_56.peg

102. Losartan-N1-glucuronide beta-glucuronidase (LSTN1GLUC_GLCAASE)
   H2O + Losartan-N1-glucuronide -> D-glucuronate + H+ + Losartan  (cytosol)
   Genes: 1154939.3.1089_56.peg

103. Losartan-M4 (glucuronide derivative) beta-glucuronidase (LSTNM4_GLCAASE)
   H2O + Losartan-M4 (glucuronide derivative) -> D-glucuronate + H+ + Losartan-E3174/ losartan-M6  (cytosol)
   Genes: 1154939.3.1089_56.peg

104. Losartan-N2-glucuronide / Losartan-M7 beta-glucuronidase (LSTNM7_GLCAASE)
   H2O + Losartan-N2-glucuronide / Losartan-M7 -> D-glucuronate + H+ + Losartan  (cytosol)
   Genes: 1154939.3.1089_56.peg

105. Midazolam-glucuronide beta-glucuronidase (MDZGLC_GLCAASE)
   H2O + Midazolam-Glucuronide -> D-glucuronate + H+ + Midazolam  (cytosol)
   Genes: 1154939.3.1089_56.peg

106. Midazolam Glucuronide beta-glucuronidase (MDZ_GLC_GLCAASE)
   H2O + Midazolam Glucuronide -> D-glucuronate + Midazolam  (cytosol)
   Genes: 1154939.3.1089_56.peg

107. Misonidazole Glucuronide beta-glucuronidase (MISO_GLC_GLCAASE)
   H2O + Misonidazole Glucuronide -> D-glucuronate + Misonidazole  (cytosol)
   Genes: 1154939.3.1089_56.peg

108. Morphine 3-Glucuronide beta-glucuronidase (MRPHN_3GLC_GLCAASE)
   H2O + Morphine 3-Glucuronide -> D-glucuronate + H+ + Morphine  (cytosol)
   Genes: 1154939.3.1089_56.peg

109. Morphine 6-Glucuronide beta-glucuronidase (MRPHN_6GLC_GLCAASE)
   H2O + Morphine 6-Glucuronide -> D-glucuronate + H+ + Morphine  (cytosol)
   Genes: 1154939.3.1089_56.peg

110. Metronidazole Beta-D-Glucuronide beta-glucuronidase (MTZ_GLC_GLCAASE)
   H2O + Metronidazole Beta-D-Glucuronide -> D-glucuronate + Metronidazole  (cytosol)
   Genes: 1154939.3.1089_56.peg

111. Nisoldipine (M5) Glucuronide beta-glucuronidase (NSLDP_M5_GLC_GLCAASE)
   H2O + Nisoldipine (M5) Glucuronide -> D-glucuronate + H+ + Nisoldipine (M5)  (cytosol)
   Genes: 1154939.3.1089_56.peg

112. Norverapamil Glucuronide beta-glucuronidase (NVERP_GLC_GLCAASE)
   H2O + H+ + Norverapamil Glucuronide -> D-glucuronate + Norverapamil  (cytosol)
   Genes: 1154939.3.1089_56.peg

113. N-Hydroxylated Phenacetin Glucuronide beta-glucuronidase (N_OH_PHTN_GLC_GLCAASE)
   N-Hydroxylated Phenacetin Glucuronide + H2O -> N-Hydroxylated Phenacetin + D-glucuronate  (cytosol)
   Genes: 1154939.3.1089_56.peg

114. O-Desmethylepigalantamine Glucuronide beta-glucuronidase (ODSM_EGLTMN_GLC_GLCAASE)
   H2O + O-Desmethylepigalantamine Glucuronide -> D-glucuronate + O-Desmethylepigalantamine  (cytosol)
   Genes: 1154939.3.1089_56.peg

115. O-Desmethylgalantamine Glucuronide beta-glucuronidase (ODSM_GLTMN_GLC_GLCAASE)
   H2O + O-Desmethylgalantamine Glucuronide -> D-glucuronate + O-Desmethylgalantamine  (cytosol)
   Genes: 1154939.3.1089_56.peg

116. Etravarine Monohydroxylated Glucuronide (M7) beta-glucuronidase (OH_ETR_GLC_GLCAASE)
   H2O + Etravarine Monohydroxylated Glucuronide (M7) -> D-glucuronate + H+ + Etravarine Monohydroxylated (M1, M2, M3)  (cytosol)
   Genes: 1154939.3.1089_56.peg

117. Phenobarbital O-Glucuronide beta-glucuronidase (OH_PBL_GLC_GLCAASE)
   H2O + Phenobarbital O-Glucuronide -> D-glucuronate + P-Hydroxyphenobarbital  (cytosol)
   Genes: 1154939.3.1089_56.peg

118. 3-(3-Hydroxyphenyl)Propionate Glucuronide beta-glucuronidase (PHPPA_GLC_GLCAASE)
   H2O + 3-(3-Hydroxyphenyl)Propionate Glucuronide -> D-glucuronate + p-hydroxyphenylpropionic acid  (cytosol)
   Genes: 1154939.3.1089_56.peg

119. Phenacetin Glucuronide beta-glucuronidase (PHTN_GLC_GLCAASE)
   H2O + Phenacetin Glucuronide -> N-Hydroxylated Phenacetin + D-glucuronate  (cytosol)
   Genes: 1154939.3.1089_56.peg

120. Probenecid Acyl Beta-D-Glucuronide beta-glucuronidase (PROB_GLC_GLCAASE)
   H2O + Probenecid Acyl Beta-D-Glucuronide -> D-glucuronate + H+ + Probenecid  (cytosol)
   Genes: 1154939.3.1089_56.peg

121. Prontosil Glucuronide beta-glucuronidase (PRONT_GLC_GLCAASE)
   H2O + Prontosil Glucuronide -> D-glucuronate + Prontosil  (cytosol)
   Genes: 1154939.3.1089_56.peg

122. Propranolol Glucuronide beta-glucuronidase (PROPL_GLC_GLCAASE)
   H2O + Propranolol Glucuronide -> D-glucuronate + Propranolol  (cytosol)
   Genes: 1154939.3.1089_56.peg

123. Paroxetine Mii Glucuronide beta-glucuronidase (PRX_MII_GLC_GLCAASE)
   H2O + Paroxetine Mii Glucuronide -> D-glucuronate + H+ + Paroxetine Mii  (cytosol)
   Genes: 1154939.3.1089_56.peg

124. Paroxetine Mi Glucuronide beta-glucuronidase (PRX_MI_GLC_GLCAASE)
   H2O + Paroxetine Mi Glucuronide -> D-glucuronate + H+ + Paroxetine Mi  (cytosol)
   Genes: 1154939.3.1089_56.peg

125. pitavastatin-glucuronide beta-glucuronidase (PTVSTGLUC_GLCAASE)
   2 H2O + pitavastatin-glucuronide -> 2 D-glucuronate + 2 H+ + pitavastatin  (cytosol)
   Genes: 1154939.3.1089_56.peg

126. pravastatin glucuronide beta-glucuronidase (PVSGLUC_GLCAASE)
   H2O + pravastatin glucuronide -> D-glucuronate + pravastatin  (cytosol)
   Genes: 1154939.3.1089_56.peg

127. Lactam N-Glucuronide Of R406 beta-glucuronidase (R406_GLC_GLCAASE)
   H2O + Lactam N-Glucuronide Of R406 -> D-glucuronate + H+ + R406  (cytosol)
   Genes: 1154939.3.1089_56.peg

128. Glucuronide R529 beta-glucuronidase (R529_GLC_GLCAASE)
   H2O + Glucuronide R529 -> D-glucuronate + H+ + R529  (cytosol)
   Genes: 1154939.3.1089_56.peg

129. Regorafenib-glucuronide beta-glucuronidase (REGFNB_GLC_GLCAASE)
   H2O + regorafenib-N-ß-glucuronide -> D-glucuronate + H+ + Regorafenib  (cytosol)
   Genes: 1154939.3.1089_56.peg

130. Repaglinide Acyl-Beta-D-Glucuronide beta-glucuronidase (REP_GLC_GLCAASE)
   H2O + Repaglinide Acyl-Beta-D-Glucuronide -> D-glucuronate + H+ + Repaglinide  (cytosol)
   Genes: 1154939.3.1089_56.peg

131. SKF 104557 Carbamyl Glucuronide beta-glucuronidase (RPN_104557_CB_GLC_GLCAASE)
   H2O + SKF 104557 Carbamyl Glucuronide -> CO2 + D-glucuronate + H+ + SKF 104557 (N-Despropyl Ropinirole)  (cytosol)
   Genes: 1154939.3.1089_56.peg

132. SKF 96990 Glucuronide beta-glucuronidase (RPN_96990_GLC_GLCAASE)
   H2O + SKF 96990 Glucuronide -> D-glucuronate + SKF 96990  (cytosol)
   Genes: 1154939.3.1089_56.peg

133. SKF 89124 Glucuronide beta-glucuronidase (RPN_OH_GLC_GLCAASE)
   H2O + SKF 89124 Glucuronide -> D-glucuronate + Hydroxy Ropinirole  (cytosol)
   Genes: 1154939.3.1089_56.peg

134. rosuvastatin-glucuronide beta-glucuronidase (RSVGLUC_GLCAASE)
   2 H2O + rosuvastatin-glucuronide -> 2 D-glucuronate + 2 H+ + rosuvastatin  (cytosol)
   Genes: 1154939.3.1089_56.peg

135. R-6-Hydroxywarfarin Glucuronate beta-glucuronidase (R_6OH_WARF_GLC_GLCAASE)
   R-6-Hydroxywarfarin Glucuronate + H2O -> R-6-Hydroxywarfarin + D-glucuronate + 2 H+  (cytosol)
   Genes: 1154939.3.1089_56.peg

136. R-7-Hydroxy Warfarin Glucuronate beta-glucuronidase (R_7OH_WARF_GLC_GLCAASE)
   R-7-Hydroxy Warfarin Glucuronate + H2O -> R-7-Hydroxywarfarin + D-glucuronate + 2 H+  (cytosol)
   Genes: 1154939.3.1089_56.peg

137. R-8-Hydroxywarfarin Glucuronate beta-glucuronidase (R_8OH_WARF_GLC_GLCAASE)
   R-8-Hydroxywarfarin Glucuronate + H2O -> R-8-Hydroxywarfarin + D-glucuronate + 2 H+  (cytosol)
   Genes: 1154939.3.1089_56.peg

138. SCH 488128 beta-glucuronidase (SCH_488128_GLCAASE)
   H2O + SCH 488128 -> Ezetimibe + D-glucuronate  (cytosol)
   Genes: 1154939.3.1089_56.peg

139. SCH 57871 Glucuronide beta-glucuronidase (SCH_57871_GLC_GLCAASE)
   H2O + SCH 57871 Glucuronide -> D-glucuronate + SCH 57871  (cytosol)
   Genes: 1154939.3.1089_56.peg

140. Nw 1689 Acyl Glucuronide beta-glucuronidase (SFND_1689_GLC_GLCAASE)
   H2O + Nw 1689 Acyl Glucuronide -> D-glucuronate + H+ + Nw 1689 (N-Dealkylated Safinamide)  (cytosol)
   Genes: 1154939.3.1089_56.peg

141. Sulfathiazole Glucuronide beta-glucuronidase (SFTZ_GLC_GLCAASE)
   H2O + Sulfathiazole Glucuronide -> D-glucuronate + Sulfathiazole  (cytosol)
   Genes: 1154939.3.1089_56.peg

142. simvastatin-acyl-glucuronide beta-glucuronidase (SIMVGLUC_GLCAASE)
   H2O + simvastatin-acyl-glucuronide -> D-glucuronate + H+ + simvastatin dihydroxy acid form  (cytosol)
   Genes: 1154939.3.1089_56.peg

143. 2-Sulfamoylacetylphenol Glucuronide beta-glucuronidase (SMAP_GLC_GLCAASE)
   H2O + 2-Sulfamoylacetylphenol Glucuronide -> D-glucuronate + H+ + 2-Sulfamoylacetylphenol  (cytosol)
   Genes: 1154939.3.1089_56.peg

144. SN38 glucuronide beta-glucuronidase (SN38G_GLCAASE)
   H2O + SN38 glucuronide -> D-glucuronate + H+ + SN-38  (cytosol)
   Genes: 1154939.3.1089_56.peg

145. Sulfinpyrazone Glucuronide beta-glucuronidase (SPZ_GLC_GLCAASE)
   H2O + Sulfinpyrazone Glucuronide -> D-glucuronate + Sulfinpyrazone  (cytosol)
   Genes: 1154939.3.1089_56.peg

146. Sulfinpyrazone Sulfone Glucuronide beta-glucuronidase (SPZ_SFN_GLC_GLCAASE)
   H2O + Sulfinpyrazone Sulfone Glucuronide -> D-glucuronate + Sulfinpyrazone Sulfone  (cytosol)
   Genes: 1154939.3.1089_56.peg

147. Sitagliptin M3 (Ether Glucuronide Conjugate Of A Hydroxylated Derivative) beta-glucuronidase (STG_M3_GLCAASE)
   H2O + Sitagliptin M3 (Ether Glucuronide Conjugate Of A Hydroxylated Derivative) -> D-glucuronate + Sitagliptin  (cytosol)
   Genes: 1154939.3.1089_56.peg

148. Sitagliptin M4 (N-Carbomyl Glucuronide Conjugate) beta-glucuronidase (STG_M4_GLCAASE)
   H2O + H+ + Sitagliptin M4 (N-Carbomyl Glucuronide Conjugate) -> CO2 + D-glucuronate + Sitagliptin  (cytosol)
   Genes: 1154939.3.1089_56.peg

149. S-4-Hydroxywarfarin Glucuronate beta-glucuronidase (S_4OH_WARF_GLC_GLCAASE)
   S-4-Hydroxywarfarin Glucuronate + H2O -> S-4-Hydroxywarfarin + D-glucuronate + 2 H+  (cytosol)
   Genes: 1154939.3.1089_56.peg

150. S-6-Hydroxywarfarin Glucuronate beta-glucuronidase (S_6OH_WARF_GLC_GLCAASE)
   S-6-Hydroxywarfarin Glucuronate + H2O -> S-6-Hydroxywarfarin + D-glucuronate + 2 H+  (cytosol)
   Genes: 1154939.3.1089_56.peg

151. N-(2-Methyl-3-Chlorophenyl)-Anthranilic Acid beta-glucuronidase (TAT_GLCAASE)
   H2O + N-(2-Methyl-3-Chlorophenyl)-Anthranilic Acid -> D-glucuronate + H+ + Tolfenamic Acid  (cytosol)
   Genes: 1154939.3.1089_56.peg

152. Troglitazone Glucuronide beta-glucuronidase (TGZ_GLC_GLCAASE)
   H2O + Troglitazone Glucuronide -> D-glucuronate + Troglitazone  (cytosol)
   Genes: 1154939.3.1089_56.peg

153. N-(2-Hydroxymethyl-3-Chlorophenyl)-Anthranilic Acid beta-glucuronidase (TLF_A_M1_GLCAASE)
   H2O + N-(2-Hydroxymethyl-3-Chlorophenyl)-Anthranilic Acid -> D-glucuronate + H+ + Tolfenamic Acid 2  (cytosol)
   Genes: 1154939.3.1089_56.peg

154. N-(2-Hydroxymethyl-3-Chloro-4-Hydroxyphenyl)-Anthranilic Acid beta-glucuronidase (TLF_A_M2_GLCAASE)
   H2O + N-(2-Hydroxymethyl-3-Chloro-4-Hydroxyphenyl)-Anthranilic Acid -> D-glucuronate + H+ + Tolfenamic Acid 2A  (cytosol)
   Genes: 1154939.3.1089_56.peg

155. N-(2-Formyl-3-Chlorophenyl) Anthranilic Acid beta-glucuronidase (TLF_A_M3_GLCAASE)
   H2O + N-(2-Formyl-3-Chlorophenyl) Anthranilic Acid -> D-glucuronate + H+ + Tolfenamic Acid 3  (cytosol)
   Genes: 1154939.3.1089_56.peg

156. Tolfenamic Acid M4A beta-glucuronidase (TLF_A_M4A_GLCAASE)
   H2O + Tolfenamic Acid M4A -> D-glucuronate + H+ + Tolfenamic Acid 1A  (cytosol)
   Genes: 1154939.3.1089_56.peg

157. N-(2-Methyl-3- Chloro-4-Hydroxyphenyl)-Anthranilic Acid beta-glucuronidase (TLF_A_M4_GLCAASE)
   H2O + N-(2-Methyl-3- Chloro-4-Hydroxyphenyl)-Anthranilic Acid -> D-glucuronate + H+ + Tolfenamic Acid 1A  (cytosol)
   Genes: 1154939.3.1089_56.peg

158. Tolfenamic Acid M5A beta-glucuronidase (TLF_A_M5A_GLCAASE)
   H2O + Tolfenamic Acid M5A -> D-glucuronate + Tolfenamic Acid 1B  (cytosol)
   Genes: 1154939.3.1089_56.peg

159. Tolfenamic Acid M5B beta-glucuronidase (TLF_A_M5B_GLCAASE)
   H2O + Tolfenamic Acid M5B -> D-glucuronate + N-(2-Methyl-3-Chloro-5-Hydroxyphenyl)-Anthranilic Acid  (cytosol)
   Genes: 1154939.3.1089_56.peg

160. N-(2-Methyl-3-Chloro-5-Hydroxyphenyl)-Anthranilic Acid beta-glucuronidase (TLF_A_M5_GLCAASE)
   H2O + N-(2-Methyl-3-Chloro-5-Hydroxyphenyl)-Anthranilic Acid -> D-glucuronate + H+ + Tolfenamic Acid 1B  (cytosol)
   Genes: 1154939.3.1089_56.peg

161. N-(2-Carboxy-3-Chlorophenyl)-Anthranilic Acid beta-glucuronidase (TLF_A_M6_GLCAASE)
   H2O + N-(2-Carboxy-3-Chlorophenyl)-Anthranilic Acid -> D-glucuronate + H+ + Tolfenamic Acid 4  (cytosol)
   Genes: 1154939.3.1089_56.peg

162. N-(2-Methyl-3-Chloro-4-Metoxyphenyl)-Anthranilic Acid beta-glucuronidase (TLF_A_M9_GLCAASE)
   H2O + N-(2-Methyl-3-Chloro-4-Metoxyphenyl)-Anthranilic Acid -> D-glucuronate + H+ + Tolfenamic Acid 1X  (cytosol)
   Genes: 1154939.3.1089_56.peg

163. Telmisartan Glucuronide beta-glucuronidase (TLMS_GLC_GLCAASE)
   H2O + Telmisartan Glucuronide -> D-glucuronate + H+ + Telmisartan  (cytosol)
   Genes: 1154939.3.1089_56.peg

164. Tolcapone N-Acetyl Amino Glucuronide beta-glucuronidase (TOLCP_AC_GLC_GLCAASE)
   H2O + Tolcapone N-Acetyl Amino Glucuronide -> D-glucuronate + Tolcapone N-Acetyl Amino Metabolite  (cytosol)
   Genes: 1154939.3.1089_56.peg

165. Tolcapone Amine Glucuronide beta-glucuronidase (TOLCP_AM_GLC_GLCAASE)
   H2O + Tolcapone Amine Glucuronide -> D-glucuronate + Tolcapone Amine Derivative  (cytosol)
   Genes: 1154939.3.1089_56.peg

166. Tolcapone 3-Beta-D-Glucuronide beta-glucuronidase (TOLCP_GLC_GLCAASE)
   H2O + Tolcapone 3-Beta-D-Glucuronide -> D-glucuronate + Tolcapone  (cytosol)
   Genes: 1154939.3.1089_56.peg

167. Tempol 1-O-Glucuronide And 4-O-Glucoside beta-glucuronidase (TPNO_1GLC_4G_GLCAASE)
   H2O + Tempol 1-O-Glucuronide And 4-O-Glucoside -> D-glucuronate + H+ + Tempol 4-O-Glucoside  (cytosol)
   Genes: 1154939.3.1089_56.peg

168. Tempol 4-O-Glucuronide beta-glucuronidase (TPNO_4GLC_GLCAASE)
   H2O + Tempol 4-O-Glucuronide -> D-glucuronate + H+ + Tempol Hydroxylamine  (cytosol)
   Genes: 1154939.3.1089_56.peg

169. thiomethyl-sulphoxide-acetaminophen-glucuronide beta-glucuronidase (TSACMGLUC_GLCAASE)
   H2O + thiomethyl-sulphoxide-acetaminophen-glucuronide -> D-glucuronate + thiomethyl-sulphoxide-conjugate-acetaminophen  (cytosol)
   Genes: 1154939.3.1089_56.peg

170. Eltrombopag M3 (Glucuronide Conjugate) beta-glucuronidase (ELTR_M3_GLCAASE)
   2 S-Adenosyl-L-homocysteine + Eltrombopag M3 (Glucuronide Conjugate) + 4 H+ + 2 NADH -> 2 S-Adenosyl-L-methionine + D-glucuronate + 2 NAD+ + Sb-611855 (Intermediate Of M3)  (cytosol)
   Genes: 1154939.3.1089_56.peg

171. glucuronide-conjugate of 3-methoxy-acetaminophen beta-glucuronidase (GLC3MEACP_GLCAASE)
   S-Adenosyl-L-methionine + glucuronide-conjugate of 3-methoxy-acetaminophen + H2O -> 3-methoxy-acetaminophen + S-Adenosyl-L-homocysteine + D-glucuronate + H+  (cytosol)
   Genes: 1154939.3.1089_56.peg